AGORA2 Escherichia coli KTE171: Urea cycle
Organism: Escherichia coli KTE171
9 reactions and 19 genes.

1. N-acetylglutamate synthase (ACGS), EC 2.3.1.1
   Acetyl-CoA + L-glutamate → N-acetyl-L-glutamate(2-) + CoA + H+  (cytosol)
   Genes: 1182738.3.3520_1.peg

2. Acetylornithine deacetylase, reversible (ACODAr), EC 3.5.1.14, 3.5.1.16
   N(2)-acetyl-L-ornithine + H2O ⇌ Acetate + Ornithine  (cytosol)
   Genes: 1182738.3.1894_14.peg or 1182738.3.2422_10.peg or 1182738.3.3369.peg or 1182738.3.4073.peg

3. Glycine Amidinotransferase, Cytosolic (GLYAMDTRc), EC 2.1.4.1
   L-arginine + Glycine ⇌ guanidinoacetic acid + Ornithine  (cytosol)
   Genes: A31Q_RS00200 or A31Q_RS16060 or A31Q_RS07300 or A31Q_RS20090

4. ornithine carbamoyltransferase (OCBT), EC 2.1.3.3
   Carbamoyl phosphate + Ornithine ⇌ L-citrulline + H+ + phosphate  (cytosol)
   Genes: 1182738.3.301_21.peg

5. Ornithine Decarboxylase (ORNDC), EC 4.1.1.17
   H+ + Ornithine → CO2 + Putrescine  (cytosol)
   Genes: (A31Q_RS16815 or WP_000040192.1 or WP_001326492.1 or A31Q_RS04915) or (WP_001120711.1 or A31Q_RS05565)

6. Spermidine Synthase (SPMS), EC 2.5.1.16
   S-Adenosylmethioninamine + Putrescine → 5-Methylthioadenosine + H+ + Spermidine  (cytosol)
   Genes: A31Q_RS19580

7. N-acetyl-g-glutamyl-phosphate reductase (AGPR), EC 1.2.1.38
   2-acetamido-5-oxopentanoate + NADP+ + phosphate ⇌ N-acetyl-L-gamma-glutamyl phosphate(3-) + H+ + NADPH  (cytosol)
   Genes: 1182738.3.4693.peg

8. L-Glutamate 5-Semialdehyde Dehydratase (Spontaneous) (G5SADs)
   L-Glutamate 5-semialdehyde → 1-Pyrroline-5-carboxylate + H2O + H+  (cytosol)

9. L-Glutamine:Pyruvate Aminotransferase (r0156), EC 2.6.1.15
   L-glutamine + Pyruvate → 2-oxoglutaramate + L-alanine  (cytosol)
   Genes: WP_000069232.1

Genes: 1182738.3.3520_1.peg, 1182738.3.1894_14.peg, 1182738.3.2422_10.peg, 1182738.3.3369.peg, 1182738.3.4073.peg, 1182738.3.4693.peg, A31Q_RS00200, A31Q_RS16060, A31Q_RS07300, A31Q_RS20090, 1182738.3.301_21.peg, A31Q_RS16815, WP_000040192.1, WP_001326492.1, A31Q_RS04915, WP_001120711.1, A31Q_RS05565, A31Q_RS19580, WP_000069232.1